Exchange/demand reaction in Gemella haemolysans ATCC 10379
Subsystem of AGORA2 Gemella haemolysans ATCC 10379, a genome-scale metabolic model of Gemella haemolysans ATCC 10379, version 2.01. It holds 132 reactions and 111 genes.
Reactions are grouped by the subsystem they have in other AGORA2 strains.

1. Demand for ATP, Cytosolic
   ATP + Water -> ADP + proton + hydrogenphosphate  (cytoplasm)
   MetaNetX MNXR892

2. DNA replication
   -> DNA replication  (cytoplasm)
   Genes: g.2189.peg.160 and unknown gene and g.2189.peg.145 and g.2189.peg.359 and g.2189.peg.1339 and g.2189.peg.509 and g.2189.peg.1675 and g.2189.peg.873 and g.2189.peg.1043 and (g.2189.peg.1271 or g.2189.peg.1545) and g.2189.peg.130 and g.2189.peg.377 and g.2189.peg.501 and g.2189.peg.831 and g.2189.peg.823 and unknown genes and g.2189.peg.747 and (g.2189.peg.1051 or g.2189.peg.1292) and g.2189.peg.1329 and g.2189.peg.743 and (g.2189.peg.1033 or g.2189.peg.1174 or g.2189.peg.258) and g.2189.peg.1468

3. Protein biosynthesis
   -> Protein biosynthesis  (cytoplasm)
   Genes: g.2189.peg.563 and g.2189.peg.535 and g.2189.peg.1430 and unknown gene and g.2189.peg.925 and g.2189.peg.847 and g.2189.peg.882 and g.2189.peg.1413 and g.2189.peg.1427 and g.2189.peg.1282 and g.2189.peg.288 and g.2189.peg.1510 and g.2189.peg.1376 and g.2189.peg.1136 and g.2189.peg.677 and g.2189.peg.1569 and g.2189.peg.1668 and g.2189.peg.557 and g.2189.peg.1132 and g.2189.peg.1494 and g.2189.peg.117 and g.2189.peg.830 and g.2189.peg.1368 and g.2189.peg.970 and g.2189.peg.1048 and g.2189.peg.626 and g.2189.peg.564 and g.2189.peg.164 and g.2189.peg.1229 and g.2189.peg.1290 and g.2189.peg.52 and unknown gene and g.2189.peg.1680 and g.2189.peg.1402 and g.2189.peg.766 and g.2189.peg.30 and g.2189.peg.119 and g.2189.peg.511 and g.2189.peg.135 and g.2189.peg.497 and g.2189.peg.1297 and g.2189.peg.318 and unknown gene and g.2189.peg.597 and g.2189.peg.1341 and g.2189.peg.1674 and g.2189.peg.1009 and g.2189.peg.284 and g.2189.peg.1593 and g.2189.peg.661 and g.2189.peg.1492 and g.2189.peg.10 and g.2189.peg.393 and g.2189.peg.0 and g.2189.peg.1582 and g.2189.peg.1420 and g.2189.peg.1052 and g.2189.peg.1433 and g.2189.peg.1355 and g.2189.peg.561 and g.2189.peg.1419 and g.2189.peg.292 and g.2189.peg.696 and g.2189.peg.1504 and g.2189.peg.1251 and g.2189.peg.1353 and g.2189.peg.1118 and g.2189.peg.245 and g.2189.peg.1672 and g.2189.peg.1126 and g.2189.peg.640 and (g.2189.peg.804 or g.2189.peg.184) and g.2189.peg.678 and g.2189.peg.1296 and g.2189.peg.1325 and g.2189.peg.126 and g.2189.peg.1134

4. RNA transcription
   -> RNA transcription  (cytoplasm)
   Genes: g.2189.peg.886 and g.2189.peg.3 and g.2189.peg.662 and unknown gene and g.2189.peg.153 and g.2189.peg.1235 and g.2189.peg.1072 and g.2189.peg.1020 and g.2189.peg.971 and g.2189.peg.1046 and g.2189.peg.909 and g.2189.peg.578 and g.2189.peg.1671

Boundary reactions, cytoplasm, leaves the system: 5-Methylthio-D-ribose; L-homocysteine; teichuronic acid (GlcA + GalNac, 45 repeating unit).

Boundary reactions, cytoplasm, both ways: 4,5-dihydroxy-2,3-pentanedione; Produced biomass; Peptidoglycan polymer (n-1 subunits).

Boundary reactions, extracellular, both ways: meso-2,6-Diaminoheptanedioate; 2-Demethylmenaquinone 8; L-dopa; 3-methyl-2-oxopentanoate; 5-hydroxy-L-tryptophan; 7-Aminoclonazepam; Acetate; N-acetyl-D-glucosamine; Adenine; D-alanine; L-alanine; L-alanyl-L-aspartate; L-alanyl-L-glutamine; L-alanyl-L-glutamate; L-alanylglycine; L-alanyl-L-histidine; L-alanyl-L-leucine; L-alanyl-L-threonine; 7-Amino Nitrozepam; L-arabinose; Arbutin; L-arginine; L-asparagine; calcium(2+); Cadmium; L-cysteinylglycine; Chloramphenicol; Chloride; Carbon dioxide; Co2+; Cu2+; Clonazepam; Gemcitabine; 2,2-Difluorodeoxyuridine; Dopamine; Fe3+; Folate; Formate; D-Fructose; galactitol; D-Glucosamine; D-glucose; D-gluconate; L-glutamate; Glycine; Glycyl-L-asparagine; Glycyl-L-aspartate; glycine betaine; Glycerol; Glycerol 3-phosphate; Gly-Cys; Glycyl-L-glutamine; Glycyl-L-glutamate; Glycylleucine; Glycyl-L-methionine; Glycylphenylalanine; Glycylproline; Glycyl-L-tyrosine; Guanine; proton; Water; Hg2+; L-histidine; Hypoxanthine; L-isoleucine; potassium; D-lactate; L-lactate; L-leucine; L-lysine; Maltose; Maltohexaose; maltotriose; D-Mannose; Melibiose; D-Methionine; L-methionine; L-methionyl-L-alanine; L-Methionine Sulfoxide; magnesium; Mn2+; D-Mannitol; Menaquinone 8; Sodium; Nicotinate; Nitrosochloramphenicol; Ammonium; Nitrazepam, Benzalin, Neozepam; O2; octadecanoate (n-C18:0); Lead; L-phenylalanine; Protoheme; hydrogenphosphate; (R)-Pantothenate; Phenylpropanoate; L-proline; Putrescine; pullulan (n=1200 repeat units, alpha-1,4 and alph-1,6 bounds); Pyridoxamine; Pyridoxal; Pyridoxine; Ubiquinone-8; Raffinose; D-ribose; Riboflavin; Salicin; D-glucitol; Siroheme; sulfate; Spermidine; Serotonin; Sucrose; Thiamin; Trehalose; L-tryptophan; Tryptamine; L-tyrosine; uracil; L-valine; Xanthine; Zinc.